One subsystem of Model Exported from COBRA Toolbox (emilpaulitz/PCM), a genome-scale metabolic model of an organism or community that the file does not name: 8 reactions and 6 genes.

1. 6-Phosphogluconolactonase, EC 3.1.1.31
   H2O, water + Glucono-delta-lactone-6-phosphate -> H+, proton + 6-Phospho-D-gluconate  (chloroplast)
   Genes: ATBay_0_5G31120
   Rhea 12556, 12557; KEGG R02035; MetaNetX MNXR188641

2. ATP:D-fructose-6-phosphate 1-phosphotransferase, EC 2.7.1.11
   Adenosine 5-triphosphate + H+, proton + D-Fructose 6-phosphate -> Adenosine 5-diphosphate + Fructose 1,6-bisphosphate  (chloroplast)
   Genes: ATBay_0_2G22310 or ATBay_0_5G60220
   Rhea 16109, 16110; KEGG R00756; MetaNetX MNXR145952

3. D-Ribose 1,5-phosphomutase, EC 5.4.2.2
   alpha-D-Ribose 1-phosphate <-> 2 H+, proton + D-Ribose 5-phosphate  (chloroplast)
   Genes: At5g51820
   Rhea 18793, 18794; KEGG R01057; MetaNetX MNXR189820

4. D-glyceraldehyde 3-phosphate:NADP+ oxidoreductase, EC 1.2.1.9, 1.2.1.90
   H2O, water + Nicotinamide adenine dinucleotide phosphate + Glyceraldehyde 3-phosphate -> Nicotinamide adenine dinucleotide phosphate - reduced + 2 H+, proton + 3-Phosphoglycerate  (chloroplast)
   Rhea 14669, 14670; KEGG R01058; MetaNetX MNXR147145
   Note: Imported from aragem model, gpr from Uniprot

5. beta-D-glucose:NAD+ 1-oxoreductase, EC 1.1.1.47
   Nicotinamide adenine dinucleotide + beta-D-Glucose -> Nicotinamide adenine dinucleotide - reduced + H+, proton + D-Glucono-1,5-lactone  (chloroplast)
   Genes: GRMZM2G177077_T01.CDS
   KEGG R01520; MetaNetX MNXR107038
   Note: Evidence and GPR from Uniprot or BRENDA

6. D-glucono-1,5-lactone lactonohydrolase, EC 3.1.1.17
   H2O, water + D-Glucono-1,5-lactone -> D-Gluconic acid  (chloroplast)
   Rhea 10440, 10441; KEGG R01519; MetaNetX MNXR147357
   Note: Evidence and GPR from Uniprot or BRENDA

7. ATP:D-gluconate 6-phosphotransferase, EC 2.7.1.12
   Adenosine 5-triphosphate + D-Gluconic acid -> Adenosine 5-diphosphate + 2 H+, proton + 6-Phospho-D-gluconate  (chloroplast)
   Genes: Potri.019G048200
   Rhea 19433, 19434; KEGG R01737; MetaNetX MNXR100390
   Note: Evidence and GPR from Uniprot or BRENDA

8. beta-D-glucose:NADP+ 1-oxoreductase, EC 1.1.1.47
   Nicotinamide adenine dinucleotide phosphate + beta-D-Glucose -> Nicotinamide adenine dinucleotide phosphate - reduced + H+, proton + D-Glucono-1,5-lactone  (chloroplast)
   Genes: GRMZM2G177077_T01.CDS
   KEGG R01521; MetaNetX MNXR107039
   Note: Evidence and GPR from Uniprot or BRENDA

Subsystem: Pentose phosphate pathway